One subsystem of UTI89 (PaulineGHG/aucomana), a genome-scale metabolic model of an organism or community that the file does not name: 3 reactions and 4 genes.

1. hypothetical protein
   ATP + α-D-glucopyranose 1-phosphate + H+ -> ADP-α-D-glucose + diphosphate  (cytosol)
   Genes: (UTI89_C3939) or (UTI89_C2068)

2. glycerol-3-phosphate dehydrogenase (NAD+)
   H+ + glycerone phosphate + NAD(P)H -> sn-glycerol 3-phosphate + NAD(P)+  (cytosol)
   Genes: UTI89_C4149

3. phosphoglucomutase
   α-D-glucopyranose 1-phosphate <-> D-glucopyranose 6-phosphate  (cytosol)
   Genes: UTI89_C0693

Genes: UTI89_C3939, UTI89_C2068, UTI89_C4149, UTI89_C0693

Subsystem: glucosylglycerol biosynthesis